bin2.mdl (vicru93/Community-scale-metabolic-modelling-in-AD): Valine, leucine and isoleucine degradation
Organism: an organism or community that the file does not name
5 reactions and 4 genes.
The model file names no subsystems; reactions are grouped by the subsystem or pathway that their identifiers have in BiGG, VMH, KEGG or MetaCyc, so a group may be only a fragment of its pathway.

- 2-Oxoglutarate + L-Isoleucine <=> L-Glutamate + 3MOP in the cytosol. L-Isoleucine:2-oxoglutarate aminotransferase (EC 2.6.1.42), encoded by bin2_SPAdes_re-assembly_contigs.fa_assembly.RAST.CDS.2360 and bin2_SPAdes_re-assembly_contigs.fa_assembly.RAST.CDS.2360_mRNA. Rhea 24804; KEGG R02199; MetaNetX MNXR96228.
- 2-Oxoglutarate + L-Valine <=> L-Glutamate + 3-Methyl-2-oxobutanoate in the cytosol. L-Valine:2-oxoglutarate aminotransferase (EC 2.6.1.6, 2.6.1.42), encoded by bin2_SPAdes_re-assembly_contigs.fa_assembly.RAST.CDS.2360 and bin2_SPAdes_re-assembly_contigs.fa_assembly.RAST.CDS.2360_mRNA. Rhea 24816; KEGG R01214; MetaNetX MNXR96230.
- 2-Oxoglutarate + L-Leucine <=> L-Glutamate + 4MOP in the cytosol. L-Leucine:2-oxoglutarate aminotransferase (EC 2.6.1.6, 2.6.1.42, 2.6.1.67), encoded by bin2_SPAdes_re-assembly_contigs.fa_assembly.RAST.CDS.2360 and bin2_SPAdes_re-assembly_contigs.fa_assembly.RAST.CDS.2360_mRNA. Rhea 18324; KEGG R01090; MetaNetX MNXR96229.
- H2O + NAD + L-Leucine <=> NADH + NH3 + H+ + 4MOP in the cytosol. L-leucine:NAD+ oxidoreductase(deaminating) (EC 1.4.1.9), encoded by bin2_SPAdes_re-assembly_contigs.fa_assembly.RAST.CDS.1829 and bin2_SPAdes_re-assembly_contigs.fa_assembly.RAST.CDS.1829_mRNA. Rhea 12223; KEGG R01088; MetaNetX MNXR101096.
- H2O + NAD + L-Valine <=> NADH + NH3 + H+ + 3-Methyl-2-oxobutanoate in the cytosol. L-Valine:NAD+ oxidoreductase(deaminating) (EC 1.4.1.-, 1.4.1.23, 1.4.1.9), encoded by bin2_SPAdes_re-assembly_contigs.fa_assembly.RAST.CDS.1829 and bin2_SPAdes_re-assembly_contigs.fa_assembly.RAST.CDS.1829_mRNA. Rhea 30766; KEGG R01434; MetaNetX MNXR105183.

Genes: bin2_SPAdes_re-assembly_contigs.fa_assembly.RAST.CDS.2360, bin2_SPAdes_re-assembly_contigs.fa_assembly.RAST.CDS.2360_mRNA, bin2_SPAdes_re-assembly_contigs.fa_assembly.RAST.CDS.1829, bin2_SPAdes_re-assembly_contigs.fa_assembly.RAST.CDS.1829_mRNA